One subsystem of AGORA2 Campylobacter jejuni subsp jejuni LMG 23269, a genome-scale metabolic model of Campylobacter jejuni subsp jejuni LMG 23269, version 2.01: 7 reactions and 5 genes.

- L-gamma-Glutamyl-L-amino acid <-> 5-oxoprolinate + L-2-Amino acid in the cytosol. (5-L-Glutamyl)-L-amino-acid 5-glutamyltransferase (cyclizing), encoded by WP_002870578.1.
- L-cysteinylglycine + H2O -> L-cysteine + Glycine in the cytosol. Alanyl Aminopeptidase (Cys-Gly) (EC 3.4.11.1, 3.4.11.2, 3.4.11.23, 3.4.13.-, 3.4.13.18), encoded by CJE114_RS07500 or CJE114_RS04940 or CJE114_RS03410. Rhea 28786; KEGG R00899; MetaNetX MNXR95828.
- ATP + L-cysteine + L-glutamate -> ADP + gamma-L-Glutamyl-L-cysteine + H+ + phosphate in the cytosol. Gamma-Glutamylcysteine Synthetase (EC 6.3.2.2), no gene assigned. Rhea 13288; KEGG R00894; MetaNetX MNXR100074.
- ATP + gamma-L-Glutamyl-L-cysteine + Glycine -> ADP + Reduced glutathione + H+ + phosphate in the cytosol. Glutathione Synthetase (EC 6.3.2.3), no gene assigned. Rhea 13560; KEGG R00497; MetaNetX MNXR100450.
- gamma-L-Glutamyl-L-cysteine -> 5-oxoprolinate + L-cysteine in the cytosol. (5-L-Glutamyl)-L-Amino-Acid 5-Glutamyltransferase (Cyclizing) (EC 2.3.2.4), encoded by WP_002870578.1. KEGG R02743; MetaNetX MNXR105350.
- L-cysteinylglycine + L-glutamate -> Reduced glutathione + H2O in the cytosol. Gamma-glutamyltransferase (EC 2.3.2.2), no gene assigned. MetaNetX MNXR31648.
- N1,N8-Bis(glutathionyl)spermidine + Hydroperoxide <-> H2O + ROH + Trypanothione disulfide in the cytosol. trypanothione:hydroperoxide oxidoreductase, encoded by WP_002876230.1.

Subsystem: Glutathione metabolism